# 2-Oxocarboxylic acid metabolism - Methanosarcina hadiensis
KEGG pathway mhab01210
Organism: Methanosarcina hadiensis (Prokaryotes > Archaea > Methanobacteriota > Methanosarcina)
Genes are placed on KEGG's reference pathway by orthology. The organism may not use every step.
Only part of this genome's gene assignments is listed here.
Class: Pathway map

## Valine/isoleucine biosynthesis, pyruvate => valine / 2-oxobutanoate => isoleucine (module M00019, complete in this genome)
1. Pyruvate => (S)-2-Acetolactate. (S)-2-Acetolactate + CO2 <=> 2 Pyruvate (R00226, EC 2.2.1.6). Catalysed by acetolactate synthase I/III small subunit: ilvN (RSJ42_12385).
2. (S)-2-Acetolactate <=> 3-Hydroxy-3-methyl-2-oxobutanoic acid (R05071, EC 1.1.1.86). Catalysed by ketol-acid reductoisomerase: ilvC (RSJ42_12380).
3. 3-Hydroxy-3-methyl-2-oxobutanoic acid => (R)-2,3-Dihydroxy-3-methylbutanoate. (R)-2,3-Dihydroxy-3-methylbutanoate + NADP+ <=> 3-Hydroxy-3-methyl-2-oxobutanoic acid + NADPH + H+ (R04440, EC 1.1.1.86). Catalysed by ketol-acid reductoisomerase: ilvC.
Alternative to steps 2-3: (S)-2-Acetolactate => (R)-2,3-Dihydroxy-3-methylbutanoate. (R)-2,3-Dihydroxy-3-methylbutanoate + NADP+ <=> (S)-2-Acetolactate + NADPH + H+ (R04439, EC 1.1.1.86). Catalysed by ketol-acid reductoisomerase: ilvC.
4. (R)-2,3-Dihydroxy-3-methylbutanoate => 3-Methyl-2-oxobutanoic acid. (R)-2,3-Dihydroxy-3-methylbutanoate <=> 3-Methyl-2-oxobutanoic acid + H2O (R04441, EC 4.2.1.9). Catalysed by dihydroxy-acid dehydratase: ilvD (RSJ42_03080).
5. 3-Methyl-2-oxobutanoic acid <=> L-Valine. Reaction R01214.
6. New starting compound: 2-Oxobutanoate => (S)-2-Aceto-2-hydroxybutanoate. Pyruvate + 2-Oxobutanoate <=> (S)-2-Aceto-2-hydroxybutanoate + CO2 (R08648, EC 2.2.1.6). Catalysed by acetolactate synthase I/III small subunit: ilvN.
7. (S)-2-Aceto-2-hydroxybutanoate <=> (R)-3-Hydroxy-3-methyl-2-oxopentanoate (R05069, EC 1.1.1.86). Catalysed by ketol-acid reductoisomerase: ilvC.
8. (R)-3-Hydroxy-3-methyl-2-oxopentanoate => (R)-2,3-Dihydroxy-3-methylpentanoate. (R)-2,3-Dihydroxy-3-methylpentanoate + NADP+ <=> (R)-3-Hydroxy-3-methyl-2-oxopentanoate + NADPH + H+ (R05068, EC 1.1.1.86). Catalysed by ketol-acid reductoisomerase: ilvC.
9. (R)-2,3-Dihydroxy-3-methylpentanoate => (S)-3-Methyl-2-oxopentanoic acid. (R)-2,3-Dihydroxy-3-methylpentanoate <=> (S)-3-Methyl-2-oxopentanoic acid + H2O (R05070, EC 4.2.1.9). Catalysed by dihydroxy-acid dehydratase: ilvD.
10. (S)-3-Methyl-2-oxopentanoic acid <=> L-Isoleucine. Reaction R02199.

## Citrate cycle, first carbon oxidation, oxaloacetate => 2-oxoglutarate (module M00010, complete in this genome)
1. Oxaloacetate + Acetyl-CoA => Citrate. Citrate + CoA <=> Acetyl-CoA + H2O + Oxaloacetate (R00351, EC 2.3.3.3). Catalysed by citrate (Re)-synthase: RSJ42_14380.
2. Citrate => Isocitrate. Citrate <=> cis-Aconitate + H2O (R01325, EC 4.2.1.3). Catalysed by aconitate hydratase A / 2-methylisocitrate dehydratase: acnA (RSJ42_17130). Then: Isocitrate <=> cis-Aconitate + H2O (R01900, EC 4.2.1.3). Catalysed by aconitate hydratase A / 2-methylisocitrate dehydratase: acnA. Alternatively: Citrate <=> Isocitrate (R01324, EC 4.2.1.3). Catalysed by aconitate hydratase A / 2-methylisocitrate dehydratase: acnA.
3. Isocitrate => 2-Oxoglutarate. Reaction R01899 then R00268 or R00267 or R00709.

## 2-Oxocarboxylic acid chain extension, 2-oxoglutarate => 2-oxoadipate => 2-oxopimelate => 2-oxosuberate (module M00608, partly present)
1. 2-Oxoglutarate + Acetyl-CoA => (R)-2-Hydroxybutane-1,2,4-tricarboxylate. Acetyl-CoA + H2O + 2-Oxoglutarate <=> (R)-2-Hydroxybutane-1,2,4-tricarboxylate + CoA (R00271, EC 2.3.3.14). Catalysed by methanogen homocitrate synthase: RSJ42_08115.
2. (R)-2-Hydroxybutane-1,2,4-tricarboxylate => (Z)-But-1-ene-1,2,4-tricarboxylate. (R)-2-Hydroxybutane-1,2,4-tricarboxylate <=> (Z)-But-1-ene-1,2,4-tricarboxylate + H2O (R03444, EC 4.2.1.114). Catalysed by methanogen homoaconitase large subunit: hacA (RSJ42_10790); methanogen homoaconitase small subunit: hacB (RSJ42_12260).
3. (Z)-But-1-ene-1,2,4-tricarboxylate => Homoisocitrate. Homoisocitrate <=> (Z)-But-1-ene-1,2,4-tricarboxylate + H2O (R04371, EC 4.2.1.114). Catalysed by methanogen homoaconitase large subunit: hacA; methanogen homoaconitase small subunit: hacB.
Alternative to steps 2-3: (R)-2-Hydroxybutane-1,2,4-tricarboxylate <=> Homoisocitrate (R09720, EC 4.2.1.114). Catalysed by methanogen homoaconitase large subunit: hacA; methanogen homoaconitase small subunit: hacB.
4. Homoisocitrate => 2-Oxoadipate. Reaction R01934.
5. 2-Oxoadipate + Acetyl-CoA => (R)-(Homo)2-citrate. 2-Oxoadipate + Acetyl-CoA + H2O <=> (R)-(Homo)2-citrate + CoA (R08331, EC 2.3.3.-). Catalysed by methanogen homocitrate synthase: RSJ42_08115.
6. (R)-(Homo)2-citrate => cis-(Homo)2-aconitate. (R)-(Homo)2-citrate <=> cis-(Homo)2-aconitate + H2O (R10392, EC 4.2.1.114). Catalysed by methanogen homoaconitase large subunit: hacA; methanogen homoaconitase small subunit: hacB.
7. cis-(Homo)2-aconitate => (-)-threo-Iso(homo)2-citrate. cis-(Homo)2-aconitate + H2O <=> (-)-threo-Iso(homo)2-citrate (R10393, EC 4.2.1.114). Catalysed by methanogen homoaconitase large subunit: hacA; methanogen homoaconitase small subunit: hacB.
Alternative to steps 6-7: (R)-(Homo)2-citrate <=> (-)-threo-Iso(homo)2-citrate (R10391, EC 4.2.1.114). Catalysed by methanogen homoaconitase large subunit: hacA; methanogen homoaconitase small subunit: hacB.
8. (-)-threo-Iso(homo)2-citrate => 2-Oxopimelate. Reaction R08214.
9. 2-Oxopimelate + Acetyl-CoA => (R)-(Homo)3-citrate. 2-Oxopimelate + Acetyl-CoA + H2O <=> (R)-(Homo)3-citrate + CoA (R08332, EC 2.3.3.-). Catalysed by methanogen homocitrate synthase: RSJ42_08115.
10. (R)-(Homo)3-citrate => cis-(Homo)3-aconitate. (R)-(Homo)3-citrate <=> cis-(Homo)3-aconitate + H2O (R10395, EC 4.2.1.114). Catalysed by methanogen homoaconitase large subunit: hacA; methanogen homoaconitase small subunit: hacB.
11. cis-(Homo)3-aconitate => (-)-threo-Iso(homo)3-citrate. cis-(Homo)3-aconitate + H2O <=> (-)-threo-Iso(homo)3-citrate (R10396, EC 4.2.1.114). Catalysed by methanogen homoaconitase large subunit: hacA; methanogen homoaconitase small subunit: hacB.
Alternative to steps 10-11: (R)-(Homo)3-citrate <=> (-)-threo-Iso(homo)3-citrate (R10394, EC 4.2.1.114). Catalysed by methanogen homoaconitase large subunit: hacA; methanogen homoaconitase small subunit: hacB.
12. (-)-threo-Iso(homo)3-citrate => 2-Oxosuberate. Reaction R08215.

## Further reactions
N-Acetyl-L-glutamate => N-Acetyl-L-glutamate 5-phosphate. ATP + N-Acetyl-L-glutamate <=> ADP + N-Acetyl-L-glutamate 5-phosphate (R02649, EC 2.7.2.8). Catalysed by acetylglutamate kinase: argB (RSJ42_15470).
N-Acetyl-L-glutamate 5-phosphate => N-Acetyl-L-glutamate 5-semialdehyde. N-Acetyl-L-glutamate 5-semialdehyde + Orthophosphate + NADP+ <=> N-Acetyl-L-glutamate 5-phosphate + NADPH + H+ (R03443, EC 1.2.1.38). Catalysed by N-acetyl-gamma-glutamyl-phosphate reductase: argC (RSJ42_11380).
D-erythro-3-Methylmalate => 2-Oxobutanoate. 2-Oxobutanoate + CO2 + NADH + H+ <=> D-erythro-3-Methylmalate + NAD+ (R00994, EC 1.1.1.85). Catalysed by 3-isopropylmalate dehydrogenase: RSJ42_16875.
(2R,3S)-3-Isopropylmalate => (2S)-2-Isopropyl-3-oxosuccinate. (2R,3S)-3-Isopropylmalate + NAD+ <=> (2S)-2-Isopropyl-3-oxosuccinate + NADH + H+ (R04426, EC 1.1.1.85). Catalysed by 3-isopropylmalate dehydrogenase: RSJ42_16875.
L-Aspartate => 4-Phospho-L-aspartate. ATP + L-Aspartate <=> ADP + 4-Phospho-L-aspartate (R00480, EC 2.7.2.4). Catalysed by aspartate kinase: RSJ42_16540.
4-Phospho-L-aspartate => L-Aspartate 4-semialdehyde. L-Aspartate 4-semialdehyde + Orthophosphate + NADP+ <=> 4-Phospho-L-aspartate + NADPH + H+ (R02291, EC 1.2.1.11). Catalysed by aspartate-semialdehyde dehydrogenase: asd (RSJ42_17605).
Links 2-Oxoglutarate + L-Phenylalanine and L-Glutamate + Phenylpyruvate. L-Phenylalanine + 2-Oxoglutarate <=> Phenylpyruvate + L-Glutamate (R00694, EC 2.6.1.1). Catalysed by aspartate aminotransferase: RSJ42_03190.
Links 2-Oxoglutarate + L-Tyrosine and L-Glutamate + 3-(4-Hydroxyphenyl)pyruvate. L-Tyrosine + 2-Oxoglutarate <=> 3-(4-Hydroxyphenyl)pyruvate + L-Glutamate (R00734, EC 2.6.1.1). Catalysed by aspartate aminotransferase: RSJ42_03190.
Pyruvate => Acetyl-CoA. 2 Reduced ferredoxin + Acetyl-CoA + CO2 + 2 H+ <=> 2 Oxidized ferredoxin + Pyruvate + CoA (R01196, EC 1.2.7.1). Catalysed by pyruvate ferredoxin oxidoreductase alpha subunit: porA (RSJ42_16110); pyruvate ferredoxin oxidoreductase beta subunit: porB (RSJ42_16105); pyruvate ferredoxin oxidoreductase delta subunit: porD (RSJ42_16115).
(S)-2-Acetolactate => (R)-Acetoin. (S)-2-Acetolactate <=> (R)-Acetoin + CO2 (R02948, EC 4.1.1.5). Catalysed by acetolactate decarboxylase: budA (RSJ42_12235).
2-Oxobutanoate => Propanoyl-CoA. 2 Oxidized ferredoxin + 2-Oxobutanoate + CoA <=> 2 Reduced ferredoxin + Propanoyl-CoA + CO2 + 2 H+ (R01199, EC 1.2.7.1). Catalysed by pyruvate ferredoxin oxidoreductase alpha subunit: porA; pyruvate ferredoxin oxidoreductase beta subunit: porB; pyruvate ferredoxin oxidoreductase delta subunit: porD.
Oxaloacetate <=> L-Aspartate. L-Aspartate + 2-Oxoglutarate <=> Oxaloacetate + L-Glutamate (R00355, EC 2.6.1.1). Catalysed by aspartate aminotransferase: RSJ42_03190.
(2R,3S)-3-Isopropylmalate => 4-Methyl-2-oxopentanoate. (2R,3S)-3-Isopropylmalate + NAD+ <=> 4-Methyl-2-oxopentanoate + CO2 + NADH + H+ (R10052, EC 1.1.1.85). Catalysed by 3-isopropylmalate dehydrogenase: RSJ42_16875.

## Modules complete in this genome
Valine/isoleucine biosynthesis, pyruvate => valine / 2-oxobutanoate => isoleucine (M00019)
Ornithine biosynthesis, glutamate => ornithine (M00028)
Citrate cycle, first carbon oxidation, oxaloacetate => 2-oxoglutarate (M00010)
Isoleucine biosynthesis, pyruvate => 2-oxobutanoate (M00535)
Leucine biosynthesis, 2-oxoisovalerate => 2-oxoisocaproate (M00432)
